One subsystem of P1_A10 (Mvgnu/glyclact), a genome-scale metabolic model of an organism or community that the file does not name: 26 reactions and 3 genes.
The model file names no subsystems; reactions are grouped by the subsystem or pathway that their identifiers have in BiGG, VMH, KEGG or MetaCyc, so a group may be only a fragment of its pathway.

1. Acetolactate synthase, EC 2.2.1.6
   (S)-2-Acetolactate + Thiamine diphosphate <-> Hydroxy ethyl Thiamin diphosphate + Pyruvate  (cytosol)
   Genes: BGGIACJH_04087

2. Aminopeptidase
   Gly asn L + H2O <-> L-Asparagine + Glycine  (cytosol)
   Genes: BGGIACJH_03337

3. Aminopeptidase
   Gly asp L + H2O <-> L-Aspartate + Glycine  (cytosol)
   Genes: BGGIACJH_03337

4. Aminopeptidase
   Ala L asp L + H2O <-> L-Alanine + L-Aspartate  (cytosol)
   Genes: BGGIACJH_03337

5. Aminopeptidase
   Ala-Gln + H2O <-> L-Alanine + L-Glutamine  (cytosol)
   Genes: BGGIACJH_03337

6. Aminopeptidase
   H2O + H+ + Met L ala L C8H16N2O3S <-> L-Alanine + L-Methionine  (cytosol)
   Genes: BGGIACJH_03337

7. Aminopeptidase
   Ala-L-Thr-L + H2O <-> L-Alanine + L-Threonine  (cytosol)
   Genes: BGGIACJH_03337

8. Aminopeptidase
   L-alanylglycine + H2O <-> L-Alanine + Glycine  (cytosol)
   Genes: BGGIACJH_03337

9. Aminopeptidase
   Ala L glu L + H2O <-> L-Alanine + L-Glutamate  (cytosol)
   Genes: BGGIACJH_03337

10. Aminopeptidase
   Ala-Leu + H2O <-> L-Alanine + L-Leucine  (cytosol)
   Genes: BGGIACJH_03337

11. Aminopeptidase
   Ala-His + H2O <-> L-Alanine + L-Histidine  (cytosol)
   Genes: BGGIACJH_03337

12. Gly-Leu aminopeptidase
   Gly-Leu + H2O <-> Glycine + L-Leucine + H+  (cytosol)
   Genes: BGGIACJH_03337

13. Aminopeptidase
   Gly-Gln + H2O <-> L-Glutamine + Glycine  (cytosol)
   Genes: BGGIACJH_03337

14. Aminopeptidase
   Gly glu L + H2O <-> L-Glutamate + Glycine  (cytosol)
   Genes: BGGIACJH_03337

15. Aminopeptidase
   Gly-Met + H2O <-> Glycine + L-Methionine  (cytosol)
   Genes: BGGIACJH_03337

16. Gly-Cys aminopeptidase
   Gly-Cys + H2O <-> L-Cysteine + Glycine + H+  (cytosol)
   Genes: BGGIACJH_03337

17. Gly-Phe aminopeptidase
   Gly-Phe + H2O <-> Glycine + L-Phenylalanine + H+  (cytosol)
   Genes: BGGIACJH_03337

18. Gly-Try aminopeptidase
   Gly-Tyr + H2O <-> Glycine + L-Tyrosine + H+  (cytosol)
   Genes: BGGIACJH_03337

19. L-Aspartate 2-oxoglutarate aminotransferase
   L-Arogenate + Oxaloacetate <-> L-Aspartate + Prephenate + H+  (cytosol)

20. Aminopeptidase
   Gly pro L C7H12N2O3 + H2O -> Glycine + H+ + L-Proline  (cytosol)
   Genes: BGGIACJH_03337

21. Aminopeptidase
   H2O + Proline-histidine-glutamine tripeptide -> L-Glutamate + L-Histidine + L-Proline  (cytosol)
   Genes: BGGIACJH_03337

22. Aminopeptidase
   H2O + Lysine-glutamine-glycine tripeptide -> L-Glutamate + Glycine + L-Lysine  (cytosol)
   Genes: BGGIACJH_03337

23. Aminopeptidase
   Glycine-glycine-glutamine tripeptide + H2O -> L-Glutamine + 2 Glycine  (cytosol)
   Genes: BGGIACJH_03337

24. Aminopeptidase
   H2O + Serine-glutamine-glycine tripeptide -> L-Glutamate + Glycine + L-Serine  (cytosol)
   Genes: BGGIACJH_03337

25. Homocitrate synthase
   Acetyl-CoA + 2-Oxoglutarate + H2O + 2 H+ -> CoA + 2 Hydroxybutane 1 2 4 tricarboxylate C7H7O7  (cytosol)
   Genes: BGGIACJH_01822
   MetaNetX MNXR100572

26. 3-phosphoshikimate 1-carboxyvinyltransferase
   Phosphoenolpyruvate + Shikimate 5-phosphate <-> 5-O-(1-Carboxyvinyl)-3-phosphoshikimate + Phosphate  (cytosol)

Genes: BGGIACJH_04087, BGGIACJH_03337, BGGIACJH_01822

Subsystem: Amino Acid Metabolism